Lactobacillus plantarum strain Nizo2535 (Tjmoutinho/Lactobacillus): Pentose and glucuronate interconversions
Organism: Lactiplantibacillus plantarum
12 reactions and 17 genes.
The model file names no subsystems; reactions are grouped by the subsystem or pathway that their identifiers have in BiGG, VMH, KEGG or MetaCyc, so a group may be only a fragment of its pathway.

- NAD + Xylitol <=> NADH + H+ + D-Lyxulose in the cytosol. Xylitol:NAD+ 2-oxidoreductase (D-xylulose-forming) (EC 1.1.1.9), encoded by 1590_._207_._peg_._2055.
- Xylose <=> D-Lyxulose in the cytosol. D-xylose aldose-ketose-isomerase (EC 5.3.1.5), encoded by 1590_._207_._peg_._1474.
- ATP + D-Ribulose <=> ADP + H+ + D-Ribulose5-phosphate in the cytosol. ATP:D-ribulose 5-phosphotransferase (EC 2.7.1.16, 2.7.1.47), encoded by 1590_._207_._peg_._2599 or 1590_._207_._peg_._366.
- UTP + Glucose-1-phosphate <=> PPi + UDP-glucose in the cytosol. UTP:alpha-D-glucose-1-phosphate uridylyltransferase (EC 2.7.7.9), encoded by 1590_._207_._peg_._3295.
- NAD + 2-keto-3-deoxygluconate <=> NADH + H+ + 2,5-Diketo-3-deoxy-D-gluconate in the cytosol. 2-Dehydro-3-deoxy-D-gluconate:NAD+ 5-oxidoreductase (EC 1.1.1.125, 1.1.1.127), encoded by 1590_._207_._peg_._2556 or 1590_._207_._peg_._2556.
- ATP + L-Lyxulose <=> ADP + H+ + L-Xylulose 1-phosphate in the cytosol. ATP:L-xylulose 1-phosphotransferase (EC 2.7.1.5), encoded by 1590_._207_._peg_._2625.
- L-Xylulose 1-phosphate <=> Glycerone-phosphate + Glycolaldehyde in the cytosol. L-xylulose 1-phosphate glycolaldehyde-lyase (glycerone-phosphate-forming) (EC 4.1.2.19), encoded by 1590_._207_._peg_._1346 or 1590_._207_._peg_._2594.
- NADP + L-Lyxitol <=> NADPH + H+ + L-Arabinose in the cytosol. L-Arabitol:NADP+ 1-oxidoreductase (EC 1.1.1.21), encoded by 1590_._207_._peg_._2471 or 1590_._207_._peg_._344.
- L-Arabinose <=> L-Ribulose in the cytosol. L-Arabinose aldose-ketose-isomerase (EC 5.3.1.4), encoded by 1590_._207_._peg_._2597 or 1590_._207_._peg_._1569.
- ATP + L-Ribulose <=> ADP + H+ + L-ribulose-5-phosphate in the cytosol. ATP:L-ribulose 5-phosphotransferase (EC 2.7.1.16), encoded by 1590_._207_._peg_._2599.
- L-ribulose-5-phosphate <=> D-Xylulose5-phosphate in the cytosol. L-ribulose-5-phosphate 4-epimerase (EC 5.1.3.4), encoded by 1590_._207_._peg_._2598.
- L-ribulose-5-phosphate <=> L-Xylulose 5-phosphate in the cytosol. L-ribulose-5-phosphate 3-epimerase (EC 5.-.-.-, 5.1.3.1, 5.1.3.22), encoded by 1590_._207_._peg_._2130 or 1590_._207_._peg_._2544 or 1590_._207_._peg_._923.